One subsystem of ZS_bin_17_pep (JianfengLiu1/Biohydrogen_GEMs_iMeta), a genome-scale metabolic model of an organism or community that the file does not name: 7 reactions and 4 genes.
The model file names no subsystems; reactions are grouped by the subsystem or pathway that their identifiers have in BiGG, VMH, KEGG or MetaCyc, so a group may be only a fragment of its pathway.

1. Fumarase, EC 4.2.1.2
   Fumarate + H2O <-> L-Malate  (cytosol)
   Genes: ZS_bin_17_GM001329

2. Citrate synthase, EC 2.3.3.1, 2.3.3.16, 2.3.3.3
   Acetyl-CoA + H2O + Oxaloacetate -> Citrate + CoA + H+  (cytosol)

3. Aconitate hydratase, EC 4.2.1.3
   Citrate <-> Isocitrate  (cytosol)

4. Isocitrate dehydrogenase (NADP), EC 1.1.1.42
   Isocitrate + NADP+ <-> 2-Oxoglutarate + CO2 + NADPH  (cytosol)

5. 2-Oxogluterate dehydrogenase, EC 1.2.1.52, 1.2.4.2, 1.8.1.4, 2.3.1.61
   2-Oxoglutarate + CoA + NAD+ -> CO2 + NADH + Succinyl-CoA  (cytosol)
   Genes: ZS_bin_17_GM000924

6. Succinyl-CoA synthetase (ADP-forming), EC 6.2.1.5
   ATP + CoA + Succinate <-> ADP + Phosphate + Succinyl-CoA  (cytosol)

7. MNXR84838
   2-Oxoglutarate + CoA + 2 Oxidized ferredoxin -> CO2 + 2 Reduced ferredoxin + H+ + Succinyl-CoA  (cytosol)
   Genes: ZS_bin_17_GM001386 and ZS_bin_17_GM001387

Subsystem: Citric Acid Cycle